# Cardiolipin Biosynthesis CL(a-13:0/a-15:0/i-19:0/18:2(9Z,11Z)) (SMP0044199, PW045103)

Organism: Homo sapiens
Category: Disease

## Reactions and transport
1. NADH + Dihydroxyacetone phosphate + Hydrogen Ion => NAD + Glycerol 3-phosphate; catalysed by Glycerol-3-phosphate dehydrogenase [NAD(+)], cytoplasmic (GPD1)
2. Anteisotridecanoyl-CoA + Glycerol 3-phosphate => Coenzyme A + LPA(a-13:0/0:0); catalysed by Glycerol-3-phosphate acyltransferase 1, mitochondrial (GPAM)
3. Anteisopentadecanoyl-CoA + LPA(a-13:0/0:0) => Coenzyme A + PA(a-13:0/a-15:0); catalysed by 1-acyl-sn-glycerol-3-phosphate acyltransferase epsilon (AGPAT5)
4. Cytidine triphosphate + PA(a-13:0/a-15:0) => CDP-DG(a-13:0/a-15:0) + Pyrophosphate; catalysed by Phosphatidate cytidylyltransferase 2 (CDS2); EC 2.7.7.41
5. CDP-DG(a-13:0/a-15:0) + Glycerol 3-phosphate => Cytidine monophosphate + PGP(a-13:0/a-15:0); catalysed by CDP-diacylglycerol--glycerol-3-phosphate 3-phosphatidyltransferase, mitochondrial (PGS1); EC 2.7.8.5
6. Water + PGP(a-13:0/a-15:0) => PG(a-13:0/a-15:0) + Phosphate; catalysed by Phosphatidylglycerophosphatase and protein-tyrosine phosphatase 1 (PTPMT1)
7. PG(a-13:0/a-15:0) + CDP-DG(i-19:0/18:2(9Z,11Z)) => Cytidine monophosphate + CL(a-13:0/a-15:0/i-19:0/18:2(9Z,11Z)); catalysed by Cardiolipin synthase (CRLS1)

## Linked pathways
Glycolysis via Dihydroxyacetone phosphate

## Proteins
Phosphatidate cytidylyltransferase 2 (CDS2, O95674); Cardiolipin synthase (CRLS1, Q9UJA2); CDP-diacylglycerol--glycerol-3-phosphate 3-phosphatidyltransferase, mitochondrial (PGS1, Q32NB8); Glycerol-3-phosphate acyltransferase 1, mitochondrial (GPAM, Q9HCL2); Glycerol-3-phosphate dehydrogenase [NAD(+)], cytoplasmic (GPD1, P21695); Phosphatidylglycerophosphatase and protein-tyrosine phosphatase 1 (PTPMT1, Q8WUK0); 1-acyl-sn-glycerol-3-phosphate acyltransferase epsilon (AGPAT5, Q9NUQ2)

## Metabolites
Anteisopentadecanoyl-CoA; Anteisotridecanoyl-CoA; CDP-DG(a-13:0/a-15:0); CDP-DG(i-19:0/18:2(9Z,11Z)); CL(a-13:0/a-15:0/i-19:0/18:2(9Z,11Z)); Coenzyme A; Cytidine monophosphate; Cytidine triphosphate; Dihydroxyacetone phosphate; Glycerol 3-phosphate; Hydrogen Ion; LPA(a-13:0/0:0); NAD; NADH; PA(a-13:0/a-15:0); PG(a-13:0/a-15:0); PGP(a-13:0/a-15:0); Phosphate; Pyrophosphate; Water

## Summary
Cardiolipin (CL) is an important component of the inner mitochondrial membrane where it constitutes about 20% of the total lipid composition. It is essential for the optimal function of numerous enzymes that are involved in mitochondrial energy metabolism. (Wikipedia) Cardiolipin biosynthesis occurs mainly in the mitochondria, but there also exists an alternative synthesis route for CDP-diacylglycerol that takes place in the endoplasmic reticulum. This second route may supplement this pathway. All membrane-localized enzymes are coloured dark green in the image. First, dihydroxyacetone phosphate (or glycerone phosphate) from glycolysis is used by the cytosolic enzyme glycerol-3-phosphate dehydrogenase [NAD(+)] to synthesize sn-glycerol 3-phosphate. Second, the mitochondrial outer membrane enzyme glycerol-3-phosphate acyltransferase esterifies an acyl-group to the sn-1 position of sn-glycerol 3-phosphate to form 1-acyl-sn-glycerol 3-phosphate (lysophosphatidic acid or LPA). Third, the enzyme 1-acyl-sn-glycerol-3-phosphate acyltransferase converts LPA into phosphatidic acid (PA or 1,2-diacyl-sn-glycerol 3-phosphate) by esterifying an acyl-group to the sn-2 position of the glycerol backbone. PA is then transferred to the inner mitochondrial membrane to continue cardiolipin synthesis. Fourth, magnesium-dependent phosphatidate cytidylyltransferase catalyzes the conversion of PA into CDP-diacylglycerol. Fifth, CDP-diacylglycerol--glycerol-3-phosphate 3-phosphatidyltransferase synthesizes phosphatidylglycerophosphate (PGP). Sixth, phosphatidylglycerophosphatase and protein-tyrosine phosphatase dephosphorylates PGP to form phosphatidylglycerol (PG). Last, cardiolipin synthase catalyzes the synthesis of cardiolipin by transferring a phosphatidyl group from a second CDP-diacylglycerol to PG. It requires a divalent metal cation cofactor. Newly synthesized cardiolipins undergo remodeling, a process carried out by the enzyme tafazzin. A mutated tafazzin gene disrupts this post-synthetic remodeling and causes Barth syndrome (BTHS), an X-linked human disease (PMID: 16973164). BTHS patients seem to lack acyl specificity and consequently, many potential cardiolipin species can exist (PMID: 16226238).

## References
PMID 16678169, PMID 21173190, PMID 22409430, PMID 18238778, PMID 16460752, PMID 24549054, PMID 7772607, PMID 14702039, PMID 17974005